1950692.0 (lanl/friendlyNets): Transport
Organism: Bacteroidales bacterium UBA6397
107 reactions and 58 genes.
The model file names no subsystems; reactions are grouped by the subsystem or pathway that their identifiers have in BiGG, VMH, KEGG or MetaCyc, so a group may be only a fragment of its pathway.

- H+ [extracellular space] + Adenosine [extracellular space] <=> Adenosine [cytosol] + H+ [cytosol]. ADNt2r, encoded by MDA3821779.1.
- Fumarate [extracellular space] + H+ [extracellular space] <=> Fumarate [cytosol] + H+ [cytosol]. Transport of dicarboxylates, extracellular (EC 2.A.56.-.-), encoded by MDA3822012.1.
- H2 [cytosol] + Ubiquinone-8 [cytosol] + 2 H+ [cytosol] => Ubiquinol-8 [cytosol] + 2 H+ [extracellular space]. hydrogenase (ubiquinone-8: 2 protons) (periplasm) (EC 1.18.99.1), encoded by MDA3821933.1 or MDA3823630.1.
- Succinate [extracellular space] + H+ [extracellular space] <=> Succinate [cytosol] + H+ [cytosol]. Transport of succinate, extracellular (EC 2.A.56.-.-), encoded by MDA3822012.1.
- L-alanylglycine [extracellular space] + H2O [cytosol] + ATP [cytosol] => L-alanylglycine [cytosol] + ADP [cytosol] + Phosphate [cytosol] + H+ [cytosol]. oligopeptide-transporting ATPase (EC 3.6.3.23, 3.A.1.5.-), encoded by MDA3822287.1.
- Deoxyuridine [extracellular space] + H+ [extracellular space] <=> Deoxyuridine [cytosol] + H+ [cytosol]. deoxyuridine transport in via proton symport (periplasm), encoded by MDA3821779.1.
- ala-L-Thr-L [extracellular space] + H2O [cytosol] + ATP [cytosol] => ala-L-Thr-L [cytosol] + ADP [cytosol] + Phosphate [cytosol] + H+ [cytosol]. Dipeptide transport via ABC system (ala-thr) (EC 3.A.1.5.-), encoded by MDA3822287.1.
- PPi [cytosol] + H+ [cytosol] => PPi [extracellular space] + H+ [extracellular space]. phosphate ABC transporter permease protein, encoded by MDA3821604.1.
- ala-L-glu-L [extracellular space] + H2O [cytosol] + ATP [cytosol] => ala-L-glu-L [cytosol] + ADP [cytosol] + Phosphate [cytosol] + H+ [cytosol]. Dipeptide transport via ABC system (ala-glu) (EC 3.A.1.5.-), encoded by MDA3822287.1.
- Salicin [extracellular space] + Phosphoenolpyruvate [cytosol] <=> Salicin-6P [cytosol] + Pyruvate [cytosol]. salicin transport via PEP:Pyr PTS, encoded by MDA3821947.1 or MDA3821686.1.
- GLUM [extracellular space] + Phosphoenolpyruvate [cytosol] <=> D-Glucosamine phosphate [cytosol] + Pyruvate [cytosol]. D-glucosamine transport via PEP:Pyr PTS, encoded by MDA3821947.1 or MDA3821686.1.
- D-Fructose [extracellular space] + Phosphoenolpyruvate [cytosol] <=> D-fructose-1-phosphate [cytosol] + Pyruvate [cytosol]. D-fructose transport via PEP:Pyr PTS, encoded by MDA3821947.1 or MDA3821686.1.
- D-Mannitol [extracellular space] + Phosphoenolpyruvate [cytosol] <=> D-mannitol-1-phosphate [cytosol] + Pyruvate [cytosol]. mannitol transport via PEP:Pyr PTS, encoded by MDA3821947.1 or MDA3821686.1.
- Maltose [extracellular space] + Phosphoenolpyruvate [cytosol] <=> maltose-6-phosphate [cytosol] + Pyruvate [cytosol]. maltose transport via PEP:Pyr PTS, encoded by MDA3821947.1 or MDA3821686.1.
- Sucrose [extracellular space] + Phosphoenolpyruvate [cytosol] <=> 6-Phosphosucrose [cytosol] + Pyruvate [cytosol]. sucrose transport via PEP:Pyr PTS, encoded by MDA3821947.1 or MDA3821686.1.
- Dulcose [extracellular space] + Phosphoenolpyruvate [cytosol] <=> Galactitol 1-phosphate [cytosol] + Pyruvate [cytosol]. Galactitol transport via PEP:Pyr PTS, encoded by MDA3821947.1 or MDA3821686.1.
- N-Acetyl-D-glucosamine [extracellular space] + Phosphoenolpyruvate [cytosol] <=> N-Acetyl-D-glucosamine 6-phosphate [cytosol] + Pyruvate [cytosol]. N-Acetyl-D-glucosamine transport via PEP:Pyr PTS, encoded by MDA3821947.1 or MDA3821686.1.
- Ursin [extracellular space] + Phosphoenolpyruvate [cytosol] <=> Arbutin-6P [cytosol] + Pyruvate [cytosol]. arbutin transport via PEP:Pyr PTS, encoded by MDA3821947.1 or MDA3821686.1.
- Sorbitol [extracellular space] + Phosphoenolpyruvate [cytosol] <=> Sorbitol 6-phosphate [cytosol] + Pyruvate [cytosol]. D-sorbitol transport via PEP:Pyr PTS (periplasm), encoded by MDA3821947.1 or MDA3821686.1.
- D-Mannose [extracellular space] + Phosphoenolpyruvate [cytosol] <=> D-mannose-6-phosphate [cytosol] + Pyruvate [cytosol]. D-mannose transport via PEP:Pyr PTS, encoded by MDA3821947.1 or MDA3821686.1.
- D-Glucose [extracellular space] + Phosphoenolpyruvate [cytosol] <=> Pyruvate [cytosol] + D-glucose-6-phosphate [cytosol]. D-glucose transport via PEP:Pyr PTS, encoded by MDA3821947.1 or MDA3821686.1.
- TRHL [extracellular space] + Phosphoenolpyruvate [cytosol] <=> Pyruvate [cytosol] + Trehalose 6-phosphate [cytosol]. trehalose transport via PEP:Pyr PTS, encoded by MDA3821947.1 or MDA3821686.1.
- Cbl [extracellular space] + H2O [cytosol] + ATP [cytosol] => Cbl [cytosol] + ADP [cytosol] + Phosphate [cytosol] + H+ [cytosol]. Cob(1)alamin transport via ABC system (periplasm) (EC 3.6.3.33), encoded by MDA3821600.1 or MDA3821552.1 or MDA3821551.1.
- Inosine [extracellular space] + H+ [extracellular space] <=> H+ [cytosol] + Inosine [cytosol]. INSt2r, encoded by MDA3821779.1.
- Cytidine [extracellular space] + H+ [extracellular space] <=> H+ [cytosol] + Cytidine [cytosol]. Transport of cytidine, extracellular, encoded by MDA3821779.1.
- L-Leucine [extracellular space] + H2O [cytosol] + ATP [cytosol] => L-Leucine [cytosol] + ADP [cytosol] + Phosphate [cytosol] + H+ [cytosol]. nonpolar-amino-acid-transporting ATPase (EC 3.6.3.22), encoded by MDA3822738.1.
- Thymidine [extracellular space] + H+ [extracellular space] <=> Thymidine [cytosol] + H+ [cytosol]. Transport of thymidine, extracellular, encoded by MDA3821779.1.
- L-Arabinose [extracellular space] + H+ [extracellular space] <=> L-Arabinose [cytosol] + H+ [cytosol]. L-arabinose transport via proton symport, encoded by MDA3822021.1.
- chromate [cytosol] + H+ [extracellular space] <=> chromate [extracellular space] + H+ [cytosol]. chromate transport out via proton antiport (EC 2.A.51.-.-), encoded by MDA3822418.1.
- Cys-Gly [extracellular space] + H2O [cytosol] + ATP [cytosol] => Cys-Gly [cytosol] + ADP [cytosol] + Phosphate [cytosol] + H+ [cytosol]. oligopeptide-transporting ATPase (EC 3.6.3.23, 3.A.1.5.-), encoded by MDA3822287.1 or MDA3823006.1.
- NH3 [extracellular space] <=> NH3 [cytosol]. Ammonia transport via diffusion, encoded by MDA3823409.1 or MDA3821503.1.
- L-Arginine [extracellular space] + Ornithine [cytosol] <=> Ornithine [extracellular space] + L-Arginine [cytosol]. arginine/ornithine antiporter (periplasm), encoded by MDA3821808.1 or MDA3821807.1.
- K+ [extracellular space] + H+ [extracellular space] <=> K+ [cytosol] + H+ [cytosol]. potassium irreversible transport via proton symporter (EC 2.A.37.-.-), encoded by MDA3821399.1 or MDA3821398.1.
- Nicotinamide ribonucleotide [extracellular space] <=> Nicotinamide ribonucleotide [cytosol]. NMN permease (periplasm), encoded by MDA3822035.1.
- Gly-Met [extracellular space] + H2O [cytosol] + ATP [cytosol] => Gly-Met [cytosol] + ADP [cytosol] + Phosphate [cytosol] + H+ [cytosol]. oligopeptide-transporting ATPase (EC 3.6.3.23, 3.A.1.5.-), encoded by MDA3822287.1.
- Phosphate [extracellular space] + H2O [cytosol] + ATP [cytosol] => ADP [cytosol] + 2 Phosphate [cytosol] + H+ [cytosol]. phosphate-transporting ATPase (EC 3.6.3.27, 3.A.1.7.-, 7.3.2.1), encoded by MDA3822361.1.
- 0.5 O2 [cytosol] + 2.5 H+ [cytosol] + Ubiquinol-8 [cytosol] => H2O [cytosol] + 2.5 H+ [extracellular space] + Ubiquinone-8 [cytosol]. cytochrome oxidase bo3 (ubiquinol-8: 2.5 protons), encoded by (MDA3823629.1 and (MDA3821933.1 or MDA3823630.1)) or MDA3822668.1.
- Deoxyadenosine [extracellular space] + H+ [extracellular space] <=> Deoxyadenosine [cytosol] + H+ [cytosol]. Transport of deoxyadenosine, extracellular, encoded by MDA3821779.1.
- Zn2+ [extracellular space] + H2O [cytosol] + ATP [cytosol] => Zn2+ [cytosol] + ADP [cytosol] + Phosphate [cytosol] + H+ [cytosol]. zinc transport via ABC system (EC 3.A.1.15.-, 7.2.2.s), encoded by MDA3822905.1 or MDA3822904.1 or MDA3822906.1.
- Uridine [extracellular space] + H+ [extracellular space] <=> H+ [cytosol] + Uridine [cytosol]. Uridine permease, encoded by MDA3821779.1.
- ala-L-asp-L [extracellular space] + H2O [cytosol] + ATP [cytosol] => ala-L-asp-L [cytosol] + ADP [cytosol] + Phosphate [cytosol] + H+ [cytosol]. oligopeptide-transporting ATPase (EC 3.6.3.23, 3.A.1.5.-), encoded by MDA3822287.1.
- Deoxycytidine [extracellular space] + H+ [extracellular space] <=> H+ [cytosol] + Deoxycytidine [cytosol]. Transport of deoxycytidine, extracellular, encoded by MDA3821779.1.
- Gly-Phe [extracellular space] + H2O [cytosol] + ATP [cytosol] => ADP [cytosol] + Phosphate [cytosol] + H+ [cytosol] + Gly-Phe [cytosol]. Gly-Phe ABC transporters (EC 3.A.1.5.-), encoded by MDA3822287.1.
- Xylose [extracellular space] + H+ [extracellular space] <=> Xylose [cytosol] + H+ [cytosol]. D-xylose transport in via proton symport, encoded by MDA3822021.1 or MDA3823493.1 or MDA3823938.1.
- Formate [cytosol] + 3 H+ [cytosol] + Ubiquinone-8 [cytosol] => CO2 [cytosol] + 2 H+ [extracellular space] + Ubiquinol-8 [cytosol]. formate dehydrogenase (quinone-8: 2 protons) (EC 1.2.2.1), encoded by MDA3821853.1.
- Gly-Cys [extracellular space] + H2O [cytosol] + ATP [cytosol] => ADP [cytosol] + Phosphate [cytosol] + H+ [cytosol] + Gly-Cys [cytosol]. Gly-Cys ABC transporters (EC 3.A.1.5.-), encoded by MDA3822287.1 or MDA3824312.1.
- Deoxyguanosine [extracellular space] + H+ [extracellular space] <=> H+ [cytosol] + Deoxyguanosine [cytosol]. deoxyguanosine transport in via proton symport (periplasm), encoded by MDA3821779.1.
- NADH [cytosol] + 4.5 H+ [cytosol] + Ubiquinone-8 [cytosol] <=> NAD [cytosol] + 3.5 H+ [extracellular space] + Ubiquinol-8 [cytosol]. NADH dehydrogenase (ubiquinone-8 & 3.5 protons) (EC 1.6.5.3), encoded by MDA3822009.1 and MDA3822011.1 and MDA3822008.1 and (MDA3821454.1 or MDA3823945.1) and MDA3822010.1 and MDA3823946.1.
- Gly-Gln [extracellular space] + H2O [cytosol] + ATP [cytosol] => ADP [cytosol] + Phosphate [cytosol] + H+ [cytosol] + Gly-Gln [cytosol]. oligopeptide-transporting ATPase (EC 3.6.3.23, 3.A.1.5.-), encoded by MDA3822287.1.
- Deoxyinosine [extracellular space] + H+ [extracellular space] <=> Deoxyinosine [cytosol] + H+ [cytosol]. deoxyinosine transport in via proton symport (periplasm), encoded by MDA3821779.1.
- Vitamin B12r [extracellular space] + H2O [cytosol] + ATP [cytosol] => Vitamin B12r [cytosol] + ADP [cytosol] + Phosphate [cytosol] + H+ [cytosol]. ATP phosphohydrolase (vitamin B12-importing) (EC 3.6.3.33), encoded by MDA3821600.1.
- Galactose [extracellular space] + H+ [extracellular space] <=> H+ [cytosol] + Galactose [cytosol]. D-galactose transport in via proton symport, encoded by MDA3822021.1.
- Glycine [extracellular space] + Na+ [extracellular space] <=> Na+ [cytosol] + Glycine [cytosol]. glycine transport in via sodium symport (periplasm), encoded by MDA3821681.1.
- Thyminose [extracellular space] + H2O [cytosol] + ATP [cytosol] => Thyminose [cytosol] + ADP [cytosol] + Phosphate [cytosol] + H+ [cytosol]. monosaccharide-transporting ATPase (EC 3.6.3.17), encoded by MDA3821134.1.
- H2O [cytosol] + ATP [cytosol] + Maltose [extracellular space] => ADP [cytosol] + Phosphate [cytosol] + H+ [cytosol] + Maltose [cytosol]. Maltose-ABC transport (EC 3.6.3.18, 3.6.3.19, 3.A.1.1.-), encoded by MDA3822189.1 or MDA3823700.1 or MDA3823229.1 or MDA3822190.1.
- Phosphate [cytosol] + H+ [cytosol] => Phosphate [extracellular space] + H+ [extracellular space]. Inorganic phosphate transporter (EC 2.A.20.-.-), encoded by MDA3821604.1.
- Gly-Tyr [extracellular space] + H2O [cytosol] + ATP [cytosol] => ADP [cytosol] + Phosphate [cytosol] + H+ [cytosol] + Gly-Tyr [cytosol]. Gly-Try ABC transporters (EC 3.A.1.5.-), encoded by MDA3822287.1.
- H+ [cytosol] + Na+ [extracellular space] <=> H+ [extracellular space] + Na+ [cytosol]. Proton sodium antiport, encoded by MDA3822054.1 or MDA3822474.1.
- Cl- [cytosol] <=> Cl- [extracellular space]. chloride (Cl-1) transport via diffusion (extracellular to periplasm), encoded by MDA3823207.1 or MDA3823207.1.
- Ala-Leu [extracellular space] + H2O [cytosol] + ATP [cytosol] => ADP [cytosol] + Phosphate [cytosol] + H+ [cytosol] + Ala-Leu [cytosol]. oligopeptide-transporting ATPase (EC 3.6.3.23, 3.A.1.5.-), encoded by MDA3822287.1.
- gly-asp-L [extracellular space] + H2O [cytosol] + ATP [cytosol] => ADP [cytosol] + Phosphate [cytosol] + H+ [cytosol] + gly-asp-L [cytosol]. oligopeptide-transporting ATPase (EC 3.6.3.23), encoded by MDA3822287.1.
- Phosphate [extracellular space] + 3 Na+ [extracellular space] <=> Phosphate [cytosol] + 3 Na+ [cytosol]. phosphate transport in/out via three Na+ symporter (EC 2.A.58.-.-), encoded by MDA3822276.1.
- 0.5 O2 [cytosol] + 2 H+ [cytosol] + Menaquinol 8 [cytosol] => H2O [cytosol] + 2 H+ [extracellular space] + Menaquinone 8 [cytosol]. cytochrome oxidase bd (menaquinol-8: 2 protons) (periplasm), encoded by MDA3821933.1 or MDA3823630.1 or MDA3823629.1 or MDA3822668.1.
- gly-pro-L [extracellular space] + H2O [cytosol] + ATP [cytosol] => ADP [cytosol] + Phosphate [cytosol] + H+ [cytosol] + gly-pro-L [cytosol]. Dipeptide transport via ABC system (gly-pro-L) (EC 3.A.1.5.-), encoded by MDA3822287.1.
- Sulfate [extracellular space] + H+ [extracellular space] <=> Sulfate [cytosol] + H+ [cytosol]. sulfate transport in via proton symport (EC 2.A.53.-.-), encoded by MDA3821698.1.
- Gly-Leu [extracellular space] + H2O [cytosol] + ATP [cytosol] => ADP [cytosol] + Phosphate [cytosol] + H+ [cytosol] + Gly-Leu [cytosol]. Gly-Leu ABC transporters (EC 3.A.1.5.-), encoded by MDA3822287.1.
- L-Isoleucine [extracellular space] + H2O [cytosol] + ATP [cytosol] => ADP [cytosol] + Phosphate [cytosol] + H+ [cytosol] + L-Isoleucine [cytosol]. nonpolar-amino-acid-transporting ATPase (EC 3.6.3.22), encoded by MDA3822738.1.
- BIOT [extracellular space] + H2O [cytosol] + ATP [cytosol] => BIOT [cytosol] + ADP [cytosol] + Phosphate [cytosol] + H+ [cytosol]. Biotin ABC transporter, encoded by MDA3821453.1.
- H+ [extracellular space] + K+ [cytosol] <=> H+ [cytosol] + K+ [extracellular space]. potassium transport out via proton antiport (EC 2.A.37.-.-), encoded by MDA3824057.1 or MDA3824306.1.
- Vitamin B12 [extracellular space] + H2O [cytosol] + ATP [cytosol] => Vitamin B12 [cytosol] + ADP [cytosol] + Phosphate [cytosol] + H+ [cytosol]. Vitamin ABC transport, encoded by MDA3821552.1 or MDA3821600.1 or MDA3821551.1.
- gly-glu-L [extracellular space] + H2O [cytosol] + ATP [cytosol] => ADP [cytosol] + Phosphate [cytosol] + H+ [cytosol] + gly-glu-L [cytosol]. Dipeptide transport via ABC system (gly-glu), encoded by MDA3822287.1.
- Ala-Gln [extracellular space] + H2O [cytosol] + ATP [cytosol] => ADP [cytosol] + Phosphate [cytosol] + H+ [cytosol] + Ala-Gln [cytosol]. oligopeptide-transporting ATPase (EC 3.6.3.23, 3.A.1.5.-), encoded by MDA3822287.1.
- met-L-ala-L [extracellular space] + H2O [cytosol] + ATP [cytosol] => ADP [cytosol] + Phosphate [cytosol] + H+ [cytosol] + met-L-ala-L [cytosol]. Dipeptide transport via ABC system (met-ala) (EC 3.A.1.5.-), encoded by MDA3822287.1.
- L-Valine [extracellular space] + H2O [cytosol] + ATP [cytosol] => ADP [cytosol] + Phosphate [cytosol] + H+ [cytosol] + L-Valine [cytosol]. nonpolar-amino-acid-transporting ATPase (EC 3.6.3.22), encoded by MDA3822738.1.
- gly-asn-L [extracellular space] + H2O [cytosol] + ATP [cytosol] => gly-asn-L [cytosol] + ADP [cytosol] + Phosphate [cytosol] + H+ [cytosol]. Dipeptide transport via ABC system (gly-asn) (EC 3.A.1.5.-), encoded by MDA3822287.1.
- K+ [extracellular space] <=> K+ [cytosol]. Potassium uptake (EC 1.A.1.-.-), encoded by MDA3821119.1 or MDA3823066.1.
- Ala-His [extracellular space] + H2O [cytosol] + ATP [cytosol] => ADP [cytosol] + Phosphate [cytosol] + H+ [cytosol] + Ala-His [cytosol]. oligopeptide-transporting ATPase (EC 3.6.3.23, 3.A.1.5.-), encoded by MDA3822287.1.
- L-Rhamnose [extracellular space] + H+ [extracellular space] <=> H+ [cytosol] + L-Rhamnose [cytosol]. L-rhamnose transport via proton symport, encoded by MDA3823021.1.
- Calomide [extracellular space] + H2O [cytosol] + ATP [cytosol] => ADP [cytosol] + Phosphate [cytosol] + H+ [cytosol] + Calomide [cytosol]. Adenosylcobalamin transport via ABC system (periplasm) (EC 3.6.3.33), encoded by MDA3821552.1 or MDA3821600.1 or MDA3821551.1.
- Ala-Ala [extracellular space] + H2O [cytosol] + ATP [cytosol] => ADP [cytosol] + Phosphate [cytosol] + H+ [cytosol] + Ala-Ala [cytosol]. D-alanyl-D-alanine (DalaDala) transport via ABC system (periplasm) (EC 3.6.3.23), encoded by MDA3823006.1.
- Oxalate [extracellular space] + Formate [cytosol] <=> Formate [extracellular space] + Oxalate [cytosol]. TRANS-RXN-213.ce, encoded by MDA3821855.1.
- H2O [cytosol] => H2O [extracellular space]. H2Ot5, no gene assigned.
- Mg [extracellular space] + H2O [cytosol] + ATP [cytosol] => Mg [cytosol] + ADP [cytosol] + Phosphate [cytosol] + H+ [cytosol]. Mg2+-importing ATPase (EC 3.6.3.2, 7.2.2.m), no gene assigned.
- fe3 [extracellular space] + H2O [cytosol] + ATP [cytosol] => fe3 [cytosol] + ADP [cytosol] + Phosphate [cytosol] + H+ [cytosol]. ATP phosphohydrolase (ferric-ion-transporting) (EC 3.6.3.30, 7.2.2.e), no gene assigned.
- O2 [extracellular space] <=> O2 [cytosol]. O2 transport via diffusion, no gene assigned.
- CO2 [extracellular space] <=> CO2 [cytosol]. CO2 transporter via diffusion, no gene assigned.
- CoA [extracellular space] => CoA [cytosol]. CoA transporter, no gene assigned.
- Ca2+ [extracellular space] + H+ [cytosol] => Ca2+ [cytosol] + H+ [extracellular space]. calcium transport in/out via proton antiporter (EC 2.A.19.-.-), no gene assigned.
- H2O [cytosol] + ATP [cytosol] + Cu2+ [extracellular space] => ADP [cytosol] + Phosphate [cytosol] + Cu2+ [cytosol] + H+ [cytosol]. Copper transport via ABC system, no gene assigned.
- 7-8-Diaminononanoate [cytosol] + H+ [cytosol] => H+ [extracellular space] + 7-8-Diaminononanoate [extracellular space]. Transport of 7,8-diaminononanoate, extracellular, no gene assigned.
- H2O [cytosol] + ATP [cytosol] + Heme [extracellular space] => ADP [cytosol] + Phosphate [cytosol] + Heme [cytosol] + H+ [cytosol]. Heme transport via ABC system, no gene assigned.
- H+ [extracellular space] + Thiamin [extracellular space] => Thiamin [cytosol] + H+ [cytosol]. Thiamine transporter, no gene assigned.
- L-Tryptophan [extracellular space] + H+ [extracellular space] => L-Tryptophan [cytosol] + H+ [cytosol]. L-tryptophan transport in via proton symport (EC 2.A.3.1.-), no gene assigned.
- H+ [extracellular space] + Myristic acid [extracellular space] => H+ [cytosol] + Myristic acid [cytosol]. Tetradecanoate transport via proton symport, no gene assigned.
- Co2+ [extracellular space] => Co2+ [cytosol]. cobalt (Co+2) transport via diffusion (extracellular to periplasm), no gene assigned.
- H+ [extracellular space] + 8-Amino-7-oxononanoate [extracellular space] => H+ [cytosol] + 8-Amino-7-oxononanoate [cytosol]. Transport of 8-amino-7-oxononanoate, extracellular, no gene assigned.
- H2O [cytosol] + ATP [cytosol] + Mn2+ [extracellular space] => ADP [cytosol] + Phosphate [cytosol] + Mn2+ [cytosol] + H+ [cytosol]. ABC-type manganese permease complex (EC 3.6.3.35, 3.A.1.15.-, 7.2.2.c), no gene assigned.
- H+ [extracellular space] + Folate [extracellular space] => H+ [cytosol] + Folate [cytosol]. folate transport via proton simport, no gene assigned.
- 1,2-Diacyl-sn-glycerol dioctadecanoyl [extracellular space] => 1,2-Diacyl-sn-glycerol dioctadecanoyl [cytosol]. 1,2 diacylglycerol transport via flipping (periplasm to cytoplasm, n-C18:0), no gene assigned.
- H2O [cytosol] + ATP [cytosol] + Glycerol [extracellular space] => ADP [cytosol] + Phosphate [cytosol] + H+ [cytosol] + Glycerol [cytosol]. TRANS-RXNAVI-26732, no gene assigned.
- 2 H+ [cytosol] + Mg [extracellular space] => 2 H+ [extracellular space] + Mg [cytosol]. magnesium (Mg+2) transport in/out via proton antiport (periplasm), no gene assigned.
- H+ [cytosol] + fe3 [extracellular space] => H+ [extracellular space] + fe3 [cytosol]. TRANS-RXNBWI-115525, no gene assigned.
- Butyrate [extracellular space] => Butyrate [cytosol]. Butyrate_exchange, no gene assigned.
- Fe2+ [cytosol] <=> Fe2+ [extracellular space]. iron (II) transport via diffusion (extracellular to periplasm), encoded by MDA3823542.1.
- H+ [extracellular space] + Fe2+ [extracellular space] => H+ [cytosol] + Fe2+ [cytosol]. Transport of Fe2+, no gene assigned.
- D-Ribose [extracellular space] + H2O [cytosol] + ATP [cytosol] => ADP [cytosol] + Phosphate [cytosol] + H+ [cytosol] + D-Ribose [cytosol]. monosaccharide-transporting ATPase (EC 3.6.3.17), encoded by MDA3821134.1.
- H2O [cytosol] + ATP [cytosol] + D-Ribose [cytosol] => ADP [cytosol] + Phosphate [cytosol] + H+ [cytosol] + D-Ribose [extracellular space]. D-ribose transport out via ABC system (EC 3.A.1.2.-), encoded by MDA3821134.1.

Genes: MDA3821779.1, MDA3822012.1, MDA3821933.1, MDA3823630.1, MDA3822287.1, MDA3821604.1, MDA3821947.1, MDA3821686.1, MDA3821600.1, MDA3821552.1, MDA3821551.1, MDA3822738.1, MDA3822021.1, MDA3822418.1, MDA3823006.1, MDA3823409.1, MDA3821503.1, MDA3821808.1, MDA3821807.1, MDA3821399.1, MDA3821398.1, MDA3822035.1, MDA3822361.1, MDA3823629.1, MDA3822668.1, MDA3822905.1, MDA3822904.1, MDA3822906.1, MDA3823493.1, MDA3823938.1, MDA3821853.1, MDA3824312.1, MDA3822009.1, MDA3822011.1, MDA3822008.1, MDA3821454.1, MDA3823945.1, MDA3822010.1, MDA3823946.1, MDA3821681.1, MDA3823542.1, MDA3821134.1, MDA3822189.1, MDA3823700.1, MDA3823229.1, MDA3822190.1, MDA3822054.1, MDA3822474.1, MDA3823207.1, MDA3822276.1, MDA3821698.1, MDA3821453.1, MDA3824057.1, MDA3824306.1, MDA3821119.1, MDA3823066.1, MDA3823021.1, MDA3821855.1